EMBL GEMs Alloprevotella tannerae ATCC 51259: Tyrosine, Tryptophan, and Phenylalanine Metabolism
Organism: Alloprevotella tannerae ATCC 51259
12 reactions and 13 genes.
The model file names no subsystems; reactions are grouped by the subsystem or pathway that their identifiers have in BiGG, VMH, KEGG or MetaCyc, so a group may be only a fragment of its pathway.

reaction | equation | compartment | EC | gene rule | PMID
DDPA: 3-deoxy-D-arabino-heptulosonate 7-phosphate synthetase | D-Erythrose 4-phosphate + H2O + Phosphoenolpyruvate → 2-Dehydro-3-deoxy-D-arabino-heptonate 7-phosphate + Phosphate | cytosol | 2.5.1.54 | GCWU000325_RS00610 [WP_006253935_1] | -
DHQS: 3-dehydroquinate synthase | 2-Dehydro-3-deoxy-D-arabino-heptonate 7-phosphate → 3-Dehydroquinate + Phosphate | cytosol | 4.2.3.4 | aroB [WP_006253932_1] or GCWU000325_RS03480 [WP_006254728_1] | -
DHQTi: 3-dehydroquinate dehydratase, irreversible | 3-Dehydroquinate → 3-Dehydroshikimate + H2O | cytosol | 4.2.1.10 | GCWU000325_RS09025 [WP_040599776_1] | -
SHK3Dr: Shikimate dehydrogenase | 3-Dehydroshikimate + H+ + NADPH ⇌ NADP+ + Shikimate | cytosol | 1.1.1.282 | GCWU000325_RS03695 [WP_006254792_1] | -
SHKK: Shikimate kinase | ATP + Shikimate → ADP + H+ + Shikimate 5-phosphate | cytosol | 2.7.1.71 | GCWU000325_RS03480 [WP_006254728_1] | -
PSCVT: 3-phosphoshikimate 1-carboxyvinyltransferase | Phosphoenolpyruvate + Shikimate 5-phosphate ⇌ 5-O-(1-Carboxyvinyl)-3-phosphoshikimate + Phosphate | cytosol | 2.5.1.19 | GCWU000325_RS02770 [WP_006254516_1] | -
CHORS: Chorismate synthase | 5-O-(1-Carboxyvinyl)-3-phosphoshikimate → Chorismate + Phosphate | cytosol | 4.2.3.5 | aroC [WP_006256507_1] | -
CHORM: Chorismate mutase | Chorismate → Prephenate | cytosol | 5.4.99.5 | GCWU000325_RS00610 [WP_006253935_1] | -
PPND: Prephenate dehydrogenase | NAD+ + Prephenate → 3-(4-Hydroxyphenyl)pyruvate + CO2 + NADH | cytosol | 1.3.1.12 | - | -
TYRTA: Tyrosine transaminase | 2-Oxoglutarate + L-Tyrosine ⇌ 3-(4-Hydroxyphenyl)pyruvate + L-Glutamate | cytosol | 2.6.1.1, 2.6.1.5, 2.6.1.57 | GCWU000325_RS03955 [WP_006254860_1] or GCWU000325_RS08545 [WP_006256030_1] | -
PHETA1: Phenylalanine transaminase | 2-Oxoglutarate + L-Phenylalanine ⇌ L-Glutamate + Phenylpyruvate | cytosol | 2.6.1.9 | GCWU000325_RS03955 [WP_006254860_1] or GCWU000325_RS08545 [WP_006256030_1] | -
IOR2b: Indolepyruvate ferredoxin oxidoreductase (phenylpyvurate) | CoA + Phenylpyruvate + Ferredoxin (oxidized form 4:2) ⇌ CO2 + H+ + Phenylacetyl-CoA + Ferredoxin (reduced form 4:2) | cytosol | - | GCWU000325_RS06435 [WP_006255503_1] and GCWU000325_RS06445 [WP_006255505_1] and GCWU000325_RS06450 [WP_006255506_1] and GCWU000325_RS11535 [WP_083787992_1] | -

Genes: GCWU000325_RS00610, aroC, aroB, GCWU000325_RS03480, GCWU000325_RS09025, GCWU000325_RS06435, GCWU000325_RS06445, GCWU000325_RS06450, GCWU000325_RS11535, GCWU000325_RS03955, GCWU000325_RS08545, GCWU000325_RS02770, GCWU000325_RS03695